One subsystem of AGORA2 Salmonella enterica subsp enterica serovar Enteritidis str 62 1976, a genome-scale metabolic model of Salmonella enterica subsp enterica serovar Enteritidis str 62 1976, version 2.01: 23 reactions and 17 genes.

- 2 ATP + L-glutamine + H2O + Bicarbonate => 2 ADP + Carbamoyl phosphate + L-glutamate + 2 H+ + phosphate in the cytosol. Carbamoyl-Phosphate Synthase (Glutamine-Hydrolysing) (EC 6.3.5.5), encoded by 1079476.3.1115_1.peg or 1079476.3.1116_4.peg. Rhea 18636; KEGG R00575; MetaNetX MNXR96485.
- L-aspartate + Carbamoyl phosphate => N-Carbamoyl-L-aspartate + H+ + phosphate in the cytosol. aspartate carbamoyltransferase (EC 2.1.3.2), encoded by 1079476.3.3561_5.peg. Rhea 20016; KEGG R01397; MetaNetX MNXR96080.
- (S)-dihydroorotate + H2O <=> N-Carbamoyl-L-aspartate + H+ in the cytosol. Dihydroorotase (EC 3.5.2.3), encoded by 1079476.3.1452_6.peg. Rhea 24299; KEGG R01993; MetaNetX MNXR97428.
- ATP + L-glutamine + H2O + UTP => ADP + CTP + L-glutamate + 2 H+ + phosphate in the cytosol. CTP Synthase (Glutamine) (EC 6.3.4.2), encoded by 1079476.3.2495_19.peg. Rhea 26429; KEGG R00573; MetaNetX MNXR96945.
- (S)-dihydroorotate + Ubiquinone-8 => Orotate + Ubiquinol-8 in the cytosol. dihydoorotic acid dehydrogenase (quinone8) (EC 1.3.5.2), encoded by 1079476.3.3902_12.peg. MetaNetX MNXR68704.
- Orotate + 5-Phospho-alpha-D-ribose 1-diphosphate => Orotidine 5-phosphate + Diphosphate in the cytosol. Orotidine-5-phosphate pyrophosphate phosphoribosyltransferase (EC 2.4.2.10), encoded by 1079476.3.167_13.peg. MetaNetX MNXR69599.
- H+ + Orotidine 5-phosphate => CO2 + UMP in the cytosol. Orotidine-5-Phosphate Decarboxylase (EC 4.1.1.23), encoded by 1079476.3.462_14.peg. Rhea 11599; KEGG R00965; MetaNetX MNXR102190.
- (S)-dihydroorotate + Menaquinone 8 => Menaquinol 8 + Orotate in the cytosol. dihydroorotic acid (menaquinone-8) (EC 1.3.5.2), encoded by 1079476.3.3902_12.peg. MetaNetX MNXR26702.
- ATP + Uridine => ADP + H+ + UMP in the cytosol. Uridine Kinase (ATP:Uridine) (EC 2.7.1.213, 2.7.1.48), encoded by SEEE1976_RS30120. KEGG R00964; MetaNetX MNXR105162.
- Cytidine + dCTP => CMP + dCDP + H+ in the cytosol. cytidine kinase (dCTP:Cytidine) (EC 2.7.1.48), encoded by SEEE1976_RS30120. MetaNetX MNXR73903.
- Cytidine + dUTP => CMP + dUDP + H+ in the cytosol. cytidine kinase (dUTP:Cytidine) (EC 2.7.1.48), encoded by SEEE1976_RS30120. MetaNetX MNXR73904.
- Cytidine + dATP => CMP + dADP + H+ in the cytosol. cytidine kinase (dATP:Cytidine) (EC 2.7.1.48), encoded by SEEE1976_RS30120. MetaNetX MNXR59265.
- Cytidine + dGTP => CMP + dGDP + H+ in the cytosol. cytidine kinase (dGTP:Cytidine) (EC 2.7.1.48), encoded by SEEE1976_RS30120. MetaNetX MNXR73843.
- Cytidine + dTTP => CMP + dTDP + H+ in the cytosol. cytidine kinase (dTTP:Cytidine) (EC 2.7.1.48), encoded by SEEE1976_RS30120. MetaNetX MNXR73844.
- GTP + Uridine => GDP + H+ + UMP in the cytosol. uridine kinase (GTP:Uridine) (EC 2.7.1.48), encoded by SEEE1976_RS30120. KEGG R00968; MetaNetX MNXR105163.
- ITP(3-) + Uridine => H+ + IDP(3-) + UMP in the cytosol. uridine kinase (ITP:Uridine) (EC 2.7.1.48), encoded by SEEE1976_RS30120. KEGG R00970; MetaNetX MNXR105164.
- Uridine + UTP => H+ + UDP + UMP in the cytosol. uridine kinase (UTP:Uridine) (EC 2.7.1.48), encoded by SEEE1976_RS30120. MetaNetX MNXR73712.
- dCTP + Uridine => dCDP + H+ + UMP in the cytosol. uridine kinase (dCTP:Uridine) (EC 2.7.1.48), encoded by SEEE1976_RS30120. MetaNetX MNXR73895.
- dUTP + Uridine => dUDP + H+ + UMP in the cytosol. uridine kinase (dUTP:Uridine) (EC 2.7.1.48), encoded by SEEE1976_RS30120. MetaNetX MNXR73896.
- dATP + Uridine => dADP + H+ + UMP in the cytosol. uridine kinase (dATP:Uridine) (EC 2.7.1.48), encoded by SEEE1976_RS30120. MetaNetX MNXR59266.
- dGTP + Uridine => dGDP + H+ + UMP in the cytosol. uridine kinase (dGTP:Uridine) (EC 2.7.1.48), encoded by SEEE1976_RS30120. MetaNetX MNXR73814.
- dTTP + Uridine => dTDP + H+ + UMP in the cytosol. uridine kinase (dTTP:Uridine) (EC 2.7.1.48), encoded by SEEE1976_RS30120. MetaNetX MNXR73845.
- alpha-D-Ribose 5-phosphate + uracil <=> H2O + Pseudouridine 5-phosphate in the cytosol. yUMP synthetase (EC 4.2.1.70), encoded by (SEEE1976_RS32545 and SEEE1976_RS27350) or (SEEE1976_RS30950 and SEEE1976_RS42680 and SEEE1976_RS31195 and SEEE1976_RS30605 and SEEE1976_RS26350 and SEEE1976_RS29150). MetaNetX MNXR70083.

Genes: 1079476.3.3561_5.peg, 1079476.3.1115_1.peg, 1079476.3.1116_4.peg, 1079476.3.2495_19.peg, 1079476.3.3902_12.peg, 1079476.3.1452_6.peg, 1079476.3.462_14.peg, 1079476.3.167_13.peg, SEEE1976_RS30120, SEEE1976_RS32545, SEEE1976_RS27350, SEEE1976_RS30950, SEEE1976_RS42680, SEEE1976_RS31195, SEEE1976_RS30605, SEEE1976_RS26350, SEEE1976_RS29150

Subsystem: Pyrimidine synthesis